One subsystem of KBase model GCF_002214645.1, a genome-scale metabolic model of Diaphorobacter nitroreducens: 5 reactions and 10 genes.
The model file names no subsystems; reactions are grouped by the subsystem or pathway that their identifiers have in BiGG, VMH, KEGG or MetaCyc, so a group may be only a fragment of its pathway.

1. gamma-L-Glutamyl-L-cysteine:glycine ligase (ADP-forming), EC 6.3.2.3
   ATP + Glycine + gamma-Glutamylcysteine → ADP + Phosphate + GSH + H+  (cytosol)
   Genes: gshB [BA022_RS16645]
   KEGG R00497

2. Glutathione:hydrogen-peroxide oxidoreductase, EC 1.11.1.9
   H2O2 + 2 GSH → 2 H2O + Oxidized glutathione  (cytosol)
   Genes: BA022_RS14310 and BA022_RS15850
   KEGG R00274

3. glutathione gamma-glutamylaminopeptidase, EC 2.3.2.2, 3.4.19.13
   H2O + GSH ⇌ L-Glutamate + Cys-Gly  (cytosol)
   Genes: ggt [BA022_RS15505] and BA022_RS15175 and BA022_RS10225
   KEGG R00494

4. L-Glutamate:L-cysteine gamma-ligase (ADP-forming), EC 6.3.2.2
   ATP + L-Glutamate + L-Cysteine → ADP + Phosphate + H+ + gamma-Glutamylcysteine  (cytosol)
   Genes: gshA [BA022_RS07475]
   KEGG R00894

5. L-cysteinylglycine dipeptidase, EC 3.4.11.1, 3.4.11.2, 3.4.11.23
   H2O + Cys-Gly ⇌ Glycine + L-Cysteine  (cytosol)
   Genes: (map [BA022_RS04530] and map [BA022_RS06370]) or BA022_RS05635 or pepN [BA022_RS02495]
   KEGG R00899

Genes: gshB, gshA, map, BA022_RS05635, pepN, BA022_RS14310, BA022_RS15850, ggt, BA022_RS15175, BA022_RS10225

Subsystem: Glutathione metabolism